# Biosynthesis of siderophore group nonribosomal peptides - Mycobacterium tuberculosis Beijing/NITR203
KEGG pathway mtj01053
Organism: Mycobacterium tuberculosis Beijing/NITR203 (Prokaryotes > Bacteria > Actinomycetota > Mycobacterium)
Derived from the reference map by orthology, which does not show that the pathway is active here.
Class: Metabolism > Metabolism of terpenoids and polyketides

[Reactions]
- Chorismate <=> Isochorismate (R01717, EC 5.4.4.2). Catalysed by isochorismate synthase: J112_17260.
- Isochorismate => Salicylate. Isochorismate <=> Salicylate + Pyruvate (R06602, EC 4.2.99.21). Catalysed by salicylate synthetase: J112_12800.

[Other genes on the map]
- J112_12790: bifunctional salicyl-AMP ligase/salicyl-S-arcpsynthetase [K04787; EC 6.3.2.-]
- J112_12785: phenyloxazoline synthase mbtB [K04788]
- J112_12770: Peptide synthetase MbtE (peptide synthase) [K04789]
- J112_12780: polyketide synthase [K04790]
- J112_12775: polyketide synthase [K04791]
- J112_12765: peptide synthetase mbtF [K04792]
- J112_12760: lysine-N-oxygenase [K04793]
